Cholesterol metabolism in Veillonella sp HPA0037
Subsystem of AGORA2 Veillonella sp HPA0037, a genome-scale metabolic model of Veillonella sp HPA0037, version 2.01. It holds 4 reactions and 3 genes.

- Dimethylallyl diphosphate + Isopentenyl diphosphate → Geranyl diphosphate + Diphosphate in the cytosol. Dimethylallyltranstransferase (EC 2.5.1.1), encoded by unknown genes and HMPREF1477_RS01615 and unknown gene.
- Geranyl diphosphate + Isopentenyl diphosphate → Farnesyl diphosphate + Diphosphate in the cytosol. Geranyltranstransferase (EC 2.5.1.10), encoded by HMPREF1477_RS01615 and unknown genes.
- Farnesyl diphosphate + Isopentenyl diphosphate → 2-trans,6-trans,10-trans-geranylgeranyl diphosphate(3-) + Diphosphate in the cytosol. Farnesyltranstransferase (EC 2.5.1.29), encoded by HMPREF1477_RS03385.
- Farnesyl diphosphate + Isopentenyl diphosphate → Diphosphate + trans,trans,cis-Geranylgeranyl diphosphate in the cytosol. Farnesyltranstransferase (Trans, Trans, Cis-Geranylgeranyl Diphosphate-Generating) (EC 2.5.1.-), encoded by HMPREF1477_RS01320.

Genes: HMPREF1477_RS01615, HMPREF1477_RS03385, HMPREF1477_RS01320